Organism: Homo sapiens

## Associated metabolites
TG(24:0/20:2n6/22:2(13Z,16Z)); TG(24:0/20:2n6/22:4(7Z,10Z,13Z,16Z)); TG(24:0/20:2n6/22:5(4Z,7Z,10Z,13Z,16Z)); TG(24:0/20:2n6/18:3(9Z,12Z,15Z)); TG(24:0/20:2n6/18:4(6Z,9Z,12Z,15Z)); TG(24:0/20:2n6/20:4(8Z,11Z,14Z,17Z)); TG(24:0/20:2n6/20:5(5Z,8Z,11Z,14Z,17Z)); TG(24:0/20:2n6/22:5(7Z,10Z,13Z,16Z,19Z)); TG(24:0/20:2n6/22:6(4Z,7Z,10Z,13Z,16Z,19Z)); TG(24:0/20:2n6/O-18:0); TG(24:0/20:3n6/24:0); TG(24:0/20:3n6/14:1(9Z)); TG(24:0/20:3n6/16:1(9Z)); TG(24:0/20:3n6/18:1(11Z)); TG(24:0/20:3n6/18:1(9Z)); TG(24:0/20:3n6/20:1(11Z)); TG(24:0/20:3n6/20:3(5Z,8Z,11Z)); TG(24:0/20:3n6/22:1(13Z)); TG(24:0/20:3n6/24:1(15Z)); TG(24:0/20:3n6/18:2(9Z,12Z)); TG(24:0/20:3n6/18:3(6Z,9Z,12Z)); TG(24:0/20:3n6/20:2n6); TG(24:0/20:3n6/20:3n6); TG(24:0/20:3n6/20:4(5Z,8Z,11Z,14Z)); TG(24:0/20:3n6/22:2(13Z,16Z)); TG(24:0/20:3n6/22:4(7Z,10Z,13Z,16Z)); TG(24:0/20:3n6/22:5(4Z,7Z,10Z,13Z,16Z)); TG(24:0/20:3n6/18:3(9Z,12Z,15Z)); TG(24:0/20:3n6/18:4(6Z,9Z,12Z,15Z)); TG(24:0/20:3n6/20:4(8Z,11Z,14Z,17Z)); TG(24:0/20:3n6/20:5(5Z,8Z,11Z,14Z,17Z)); TG(24:0/20:3n6/22:5(7Z,10Z,13Z,16Z,19Z)); TG(24:0/20:3n6/22:6(4Z,7Z,10Z,13Z,16Z,19Z)); TG(24:0/20:3n6/O-18:0); TG(24:0/20:4(5Z,8Z,11Z,14Z)/24:0); TG(24:0/20:4(5Z,8Z,11Z,14Z)/14:1(9Z)); TG(24:0/20:4(5Z,8Z,11Z,14Z)/16:1(9Z)); TG(24:0/20:4(5Z,8Z,11Z,14Z)/18:1(11Z)); TG(24:0/20:4(5Z,8Z,11Z,14Z)/18:1(9Z)); TG(24:0/20:4(5Z,8Z,11Z,14Z)/20:1(11Z)); TG(24:0/20:4(5Z,8Z,11Z,14Z)/20:3(5Z,8Z,11Z)); TG(24:0/20:4(5Z,8Z,11Z,14Z)/22:1(13Z)); TG(24:0/20:4(5Z,8Z,11Z,14Z)/24:1(15Z)); TG(24:0/20:4(5Z,8Z,11Z,14Z)/18:2(9Z,12Z)); TG(24:0/20:4(5Z,8Z,11Z,14Z)/18:3(6Z,9Z,12Z)); TG(24:0/20:4(5Z,8Z,11Z,14Z)/20:2n6); TG(24:0/20:4(5Z,8Z,11Z,14Z)/20:3n6); TG(24:0/20:4(5Z,8Z,11Z,14Z)/20:4(5Z,8Z,11Z,14Z)); TG(24:0/20:4(5Z,8Z,11Z,14Z)/22:2(13Z,16Z)); TG(24:0/20:4(5Z,8Z,11Z,14Z)/22:4(7Z,10Z,13Z,16Z)); TG(24:0/20:4(5Z,8Z,11Z,14Z)/22:5(4Z,7Z,10Z,13Z,16Z)); TG(24:0/20:4(5Z,8Z,11Z,14Z)/18:3(9Z,12Z,15Z)); TG(24:0/20:4(5Z,8Z,11Z,14Z)/18:4(6Z,9Z,12Z,15Z)); TG(24:0/20:4(5Z,8Z,11Z,14Z)/20:4(8Z,11Z,14Z,17Z)); TG(24:0/20:4(5Z,8Z,11Z,14Z)/20:5(5Z,8Z,11Z,14Z,17Z)); TG(24:0/20:4(5Z,8Z,11Z,14Z)/22:5(7Z,10Z,13Z,16Z,19Z)); TG(24:0/20:4(5Z,8Z,11Z,14Z)/22:6(4Z,7Z,10Z,13Z,16Z,19Z)); TG(24:0/20:4(5Z,8Z,11Z,14Z)/O-18:0); TG(24:0/22:2(13Z,16Z)/24:0); TG(24:0/22:2(13Z,16Z)/14:1(9Z)); TG(24:0/22:2(13Z,16Z)/16:1(9Z)); TG(24:0/22:2(13Z,16Z)/18:1(11Z)); TG(24:0/22:2(13Z,16Z)/18:1(9Z)); TG(24:0/22:2(13Z,16Z)/20:1(11Z)); TG(24:0/22:2(13Z,16Z)/20:3(5Z,8Z,11Z)); TG(24:0/22:2(13Z,16Z)/22:1(13Z)); TG(24:0/22:2(13Z,16Z)/24:1(15Z)); TG(24:0/22:2(13Z,16Z)/18:2(9Z,12Z)); TG(24:0/22:2(13Z,16Z)/18:3(6Z,9Z,12Z)); TG(24:0/22:2(13Z,16Z)/20:2n6); TG(24:0/22:2(13Z,16Z)/20:3n6); TG(24:0/22:2(13Z,16Z)/20:4(5Z,8Z,11Z,14Z)); TG(24:0/22:2(13Z,16Z)/22:2(13Z,16Z)); TG(24:0/22:2(13Z,16Z)/22:4(7Z,10Z,13Z,16Z)); TG(24:0/22:2(13Z,16Z)/22:5(4Z,7Z,10Z,13Z,16Z)); TG(24:0/22:2(13Z,16Z)/18:3(9Z,12Z,15Z)); TG(24:0/22:2(13Z,16Z)/18:4(6Z,9Z,12Z,15Z)); TG(24:0/22:2(13Z,16Z)/20:4(8Z,11Z,14Z,17Z)); TG(24:0/22:2(13Z,16Z)/20:5(5Z,8Z,11Z,14Z,17Z)); TG(24:0/22:2(13Z,16Z)/22:5(7Z,10Z,13Z,16Z,19Z)); TG(24:0/22:2(13Z,16Z)/22:6(4Z,7Z,10Z,13Z,16Z,19Z)); TG(24:0/22:2(13Z,16Z)/O-18:0); TG(24:0/22:4(7Z,10Z,13Z,16Z)/24:0); TG(24:0/22:4(7Z,10Z,13Z,16Z)/14:1(9Z)); TG(24:0/22:4(7Z,10Z,13Z,16Z)/16:1(9Z)); TG(24:0/22:4(7Z,10Z,13Z,16Z)/18:1(11Z)); TG(24:0/22:4(7Z,10Z,13Z,16Z)/18:1(9Z)); TG(24:0/22:4(7Z,10Z,13Z,16Z)/20:1(11Z)); TG(24:0/22:4(7Z,10Z,13Z,16Z)/20:3(5Z,8Z,11Z)); TG(24:0/22:4(7Z,10Z,13Z,16Z)/22:1(13Z)); TG(24:0/22:4(7Z,10Z,13Z,16Z)/24:1(15Z)); TG(24:0/22:4(7Z,10Z,13Z,16Z)/18:2(9Z,12Z)); TG(24:0/22:4(7Z,10Z,13Z,16Z)/18:3(6Z,9Z,12Z)); TG(24:0/22:4(7Z,10Z,13Z,16Z)/20:2n6); TG(24:0/22:4(7Z,10Z,13Z,16Z)/20:3n6); TG(24:0/22:4(7Z,10Z,13Z,16Z)/20:4(5Z,8Z,11Z,14Z)); TG(24:0/22:4(7Z,10Z,13Z,16Z)/22:2(13Z,16Z)); TG(24:0/22:4(7Z,10Z,13Z,16Z)/22:4(7Z,10Z,13Z,16Z)); TG(24:0/22:4(7Z,10Z,13Z,16Z)/22:5(4Z,7Z,10Z,13Z,16Z)); TG(24:0/22:4(7Z,10Z,13Z,16Z)/18:3(9Z,12Z,15Z)); TG(24:0/22:4(7Z,10Z,13Z,16Z)/18:4(6Z,9Z,12Z,15Z)); TG(24:0/22:4(7Z,10Z,13Z,16Z)/20:4(8Z,11Z,14Z,17Z)); TG(24:0/22:4(7Z,10Z,13Z,16Z)/20:5(5Z,8Z,11Z,14Z,17Z)); TG(24:0/22:4(7Z,10Z,13Z,16Z)/22:5(7Z,10Z,13Z,16Z,19Z)); TG(24:0/22:4(7Z,10Z,13Z,16Z)/22:6(4Z,7Z,10Z,13Z,16Z,19Z)); TG(24:0/22:4(7Z,10Z,13Z,16Z)/O-18:0); TG(24:0/22:5(4Z,7Z,10Z,13Z,16Z)/24:0); TG(24:0/22:5(4Z,7Z,10Z,13Z,16Z)/14:1(9Z)); TG(24:0/22:5(4Z,7Z,10Z,13Z,16Z)/16:1(9Z)); TG(24:0/22:5(4Z,7Z,10Z,13Z,16Z)/18:1(11Z)); TG(24:0/22:5(4Z,7Z,10Z,13Z,16Z)/18:1(9Z)); TG(24:0/22:5(4Z,7Z,10Z,13Z,16Z)/20:1(11Z)); TG(24:0/22:5(4Z,7Z,10Z,13Z,16Z)/20:3(5Z,8Z,11Z)); TG(24:0/22:5(4Z,7Z,10Z,13Z,16Z)/22:1(13Z)); TG(24:0/22:5(4Z,7Z,10Z,13Z,16Z)/24:1(15Z)); TG(24:0/22:5(4Z,7Z,10Z,13Z,16Z)/18:2(9Z,12Z)); TG(24:0/22:5(4Z,7Z,10Z,13Z,16Z)/18:3(6Z,9Z,12Z)); TG(24:0/22:5(4Z,7Z,10Z,13Z,16Z)/20:2n6); TG(24:0/22:5(4Z,7Z,10Z,13Z,16Z)/20:3n6); TG(24:0/22:5(4Z,7Z,10Z,13Z,16Z)/20:4(5Z,8Z,11Z,14Z)); TG(24:0/22:5(4Z,7Z,10Z,13Z,16Z)/22:2(13Z,16Z)); TG(24:0/22:5(4Z,7Z,10Z,13Z,16Z)/22:4(7Z,10Z,13Z,16Z)); TG(24:0/22:5(4Z,7Z,10Z,13Z,16Z)/22:5(4Z,7Z,10Z,13Z,16Z)); TG(24:0/22:5(4Z,7Z,10Z,13Z,16Z)/18:3(9Z,12Z,15Z)); TG(24:0/22:5(4Z,7Z,10Z,13Z,16Z)/18:4(6Z,9Z,12Z,15Z)); TG(24:0/22:5(4Z,7Z,10Z,13Z,16Z)/20:4(8Z,11Z,14Z,17Z)); TG(24:0/22:5(4Z,7Z,10Z,13Z,16Z)/20:5(5Z,8Z,11Z,14Z,17Z)); TG(24:0/22:5(4Z,7Z,10Z,13Z,16Z)/22:5(7Z,10Z,13Z,16Z,19Z)); TG(24:0/22:5(4Z,7Z,10Z,13Z,16Z)/22:6(4Z,7Z,10Z,13Z,16Z,19Z)); TG(24:0/22:5(4Z,7Z,10Z,13Z,16Z)/O-18:0); TG(24:0/18:3(9Z,12Z,15Z)/24:0); TG(24:0/18:3(9Z,12Z,15Z)/14:1(9Z)); TG(24:0/18:3(9Z,12Z,15Z)/16:1(9Z)); TG(24:0/18:3(9Z,12Z,15Z)/18:1(11Z)); TG(24:0/18:3(9Z,12Z,15Z)/18:1(9Z)); TG(24:0/18:3(9Z,12Z,15Z)/20:1(11Z)); TG(24:0/18:3(9Z,12Z,15Z)/20:3(5Z,8Z,11Z)); TG(24:0/18:3(9Z,12Z,15Z)/22:1(13Z)); TG(24:0/18:3(9Z,12Z,15Z)/24:1(15Z)); TG(24:0/18:3(9Z,12Z,15Z)/18:2(9Z,12Z)); TG(24:0/18:3(9Z,12Z,15Z)/18:3(6Z,9Z,12Z)); TG(24:0/18:3(9Z,12Z,15Z)/20:2n6); TG(24:0/18:3(9Z,12Z,15Z)/20:3n6); TG(24:0/18:3(9Z,12Z,15Z)/20:4(5Z,8Z,11Z,14Z)); TG(24:0/18:3(9Z,12Z,15Z)/22:2(13Z,16Z)); TG(24:0/18:3(9Z,12Z,15Z)/22:4(7Z,10Z,13Z,16Z)); TG(24:0/18:3(9Z,12Z,15Z)/22:5(4Z,7Z,10Z,13Z,16Z)); TG(24:0/18:3(9Z,12Z,15Z)/18:3(9Z,12Z,15Z)); TG(24:0/18:3(9Z,12Z,15Z)/18:4(6Z,9Z,12Z,15Z)); TG(24:0/18:3(9Z,12Z,15Z)/20:4(8Z,11Z,14Z,17Z)); TG(24:0/18:3(9Z,12Z,15Z)/20:5(5Z,8Z,11Z,14Z,17Z)); TG(24:0/18:3(9Z,12Z,15Z)/22:5(7Z,10Z,13Z,16Z,19Z)); TG(24:0/18:3(9Z,12Z,15Z)/22:6(4Z,7Z,10Z,13Z,16Z,19Z)); TG(24:0/18:3(9Z,12Z,15Z)/O-18:0); TG(24:0/18:4(6Z,9Z,12Z,15Z)/24:0); TG(24:0/18:4(6Z,9Z,12Z,15Z)/14:1(9Z)); TG(24:0/18:4(6Z,9Z,12Z,15Z)/16:1(9Z)); TG(24:0/18:4(6Z,9Z,12Z,15Z)/18:1(11Z)); TG(24:0/18:4(6Z,9Z,12Z,15Z)/18:1(9Z)); TG(24:0/18:4(6Z,9Z,12Z,15Z)/20:1(11Z)); TG(24:0/18:4(6Z,9Z,12Z,15Z)/20:3(5Z,8Z,11Z)); TG(24:0/18:4(6Z,9Z,12Z,15Z)/22:1(13Z)); TG(24:0/18:4(6Z,9Z,12Z,15Z)/24:1(15Z)); TG(24:0/18:4(6Z,9Z,12Z,15Z)/18:2(9Z,12Z)); TG(24:0/18:4(6Z,9Z,12Z,15Z)/18:3(6Z,9Z,12Z)); TG(24:0/18:4(6Z,9Z,12Z,15Z)/20:2n6); TG(24:0/18:4(6Z,9Z,12Z,15Z)/20:3n6); TG(24:0/18:4(6Z,9Z,12Z,15Z)/20:4(5Z,8Z,11Z,14Z)); TG(24:0/18:4(6Z,9Z,12Z,15Z)/22:2(13Z,16Z)); TG(24:0/18:4(6Z,9Z,12Z,15Z)/22:4(7Z,10Z,13Z,16Z)); TG(24:0/18:4(6Z,9Z,12Z,15Z)/22:5(4Z,7Z,10Z,13Z,16Z)); TG(24:0/18:4(6Z,9Z,12Z,15Z)/18:3(9Z,12Z,15Z)); TG(24:0/18:4(6Z,9Z,12Z,15Z)/18:4(6Z,9Z,12Z,15Z)); TG(24:0/18:4(6Z,9Z,12Z,15Z)/20:4(8Z,11Z,14Z,17Z)); TG(24:0/18:4(6Z,9Z,12Z,15Z)/20:5(5Z,8Z,11Z,14Z,17Z)); TG(24:0/18:4(6Z,9Z,12Z,15Z)/22:5(7Z,10Z,13Z,16Z,19Z)); TG(24:0/18:4(6Z,9Z,12Z,15Z)/22:6(4Z,7Z,10Z,13Z,16Z,19Z)); TG(24:0/18:4(6Z,9Z,12Z,15Z)/O-18:0); TG(24:0/20:4(8Z,11Z,14Z,17Z)/24:0); TG(24:0/20:4(8Z,11Z,14Z,17Z)/14:1(9Z)); TG(24:0/20:4(8Z,11Z,14Z,17Z)/16:1(9Z)); TG(24:0/20:4(8Z,11Z,14Z,17Z)/18:1(11Z)); TG(24:0/20:4(8Z,11Z,14Z,17Z)/18:1(9Z)); TG(24:0/20:4(8Z,11Z,14Z,17Z)/20:1(11Z)); TG(24:0/20:4(8Z,11Z,14Z,17Z)/20:3(5Z,8Z,11Z)); TG(24:0/20:4(8Z,11Z,14Z,17Z)/22:1(13Z)); TG(24:0/20:4(8Z,11Z,14Z,17Z)/24:1(15Z)); TG(24:0/20:4(8Z,11Z,14Z,17Z)/18:2(9Z,12Z)); TG(24:0/20:4(8Z,11Z,14Z,17Z)/18:3(6Z,9Z,12Z)); TG(24:0/20:4(8Z,11Z,14Z,17Z)/20:2n6); TG(24:0/20:4(8Z,11Z,14Z,17Z)/20:3n6); TG(24:0/20:4(8Z,11Z,14Z,17Z)/20:4(5Z,8Z,11Z,14Z)); TG(24:0/20:4(8Z,11Z,14Z,17Z)/22:2(13Z,16Z)); TG(24:0/20:4(8Z,11Z,14Z,17Z)/22:4(7Z,10Z,13Z,16Z)); TG(24:0/20:4(8Z,11Z,14Z,17Z)/22:5(4Z,7Z,10Z,13Z,16Z)); TG(24:0/20:4(8Z,11Z,14Z,17Z)/18:3(9Z,12Z,15Z)); TG(24:0/20:4(8Z,11Z,14Z,17Z)/18:4(6Z,9Z,12Z,15Z)); TG(24:0/20:4(8Z,11Z,14Z,17Z)/20:4(8Z,11Z,14Z,17Z)); TG(24:0/20:4(8Z,11Z,14Z,17Z)/20:5(5Z,8Z,11Z,14Z,17Z)); TG(24:0/20:4(8Z,11Z,14Z,17Z)/22:5(7Z,10Z,13Z,16Z,19Z)); TG(24:0/20:4(8Z,11Z,14Z,17Z)/22:6(4Z,7Z,10Z,13Z,16Z,19Z)); TG(24:0/20:4(8Z,11Z,14Z,17Z)/O-18:0); TG(24:0/20:5(5Z,8Z,11Z,14Z,17Z)/24:0); TG(24:0/20:5(5Z,8Z,11Z,14Z,17Z)/14:1(9Z)); TG(24:0/20:5(5Z,8Z,11Z,14Z,17Z)/16:1(9Z)); TG(24:0/20:5(5Z,8Z,11Z,14Z,17Z)/18:1(11Z)); TG(24:0/20:5(5Z,8Z,11Z,14Z,17Z)/18:1(9Z)); TG(24:0/20:5(5Z,8Z,11Z,14Z,17Z)/20:1(11Z)); TG(24:0/20:5(5Z,8Z,11Z,14Z,17Z)/20:3(5Z,8Z,11Z)); TG(24:0/20:5(5Z,8Z,11Z,14Z,17Z)/22:1(13Z)); TG(24:0/20:5(5Z,8Z,11Z,14Z,17Z)/24:1(15Z)); TG(24:0/20:5(5Z,8Z,11Z,14Z,17Z)/18:2(9Z,12Z)); TG(24:0/20:5(5Z,8Z,11Z,14Z,17Z)/18:3(6Z,9Z,12Z)); TG(24:0/20:5(5Z,8Z,11Z,14Z,17Z)/20:2n6); TG(24:0/20:5(5Z,8Z,11Z,14Z,17Z)/20:3n6); TG(24:0/20:5(5Z,8Z,11Z,14Z,17Z)/20:4(5Z,8Z,11Z,14Z)); TG(24:0/20:5(5Z,8Z,11Z,14Z,17Z)/22:2(13Z,16Z)); TG(24:0/20:5(5Z,8Z,11Z,14Z,17Z)/22:4(7Z,10Z,13Z,16Z)); TG(24:0/20:5(5Z,8Z,11Z,14Z,17Z)/22:5(4Z,7Z,10Z,13Z,16Z)); TG(24:0/20:5(5Z,8Z,11Z,14Z,17Z)/18:3(9Z,12Z,15Z)); TG(24:0/20:5(5Z,8Z,11Z,14Z,17Z)/18:4(6Z,9Z,12Z,15Z)); TG(24:0/20:5(5Z,8Z,11Z,14Z,17Z)/20:4(8Z,11Z,14Z,17Z)); TG(24:0/20:5(5Z,8Z,11Z,14Z,17Z)/20:5(5Z,8Z,11Z,14Z,17Z)); TG(24:0/20:5(5Z,8Z,11Z,14Z,17Z)/22:5(7Z,10Z,13Z,16Z,19Z)); TG(24:0/20:5(5Z,8Z,11Z,14Z,17Z)/22:6(4Z,7Z,10Z,13Z,16Z,19Z)); TG(24:0/20:5(5Z,8Z,11Z,14Z,17Z)/O-18:0); TG(24:0/22:5(7Z,10Z,13Z,16Z,19Z)/24:0); TG(24:0/22:5(7Z,10Z,13Z,16Z,19Z)/14:1(9Z)); TG(24:0/22:5(7Z,10Z,13Z,16Z,19Z)/16:1(9Z)); TG(24:0/22:5(7Z,10Z,13Z,16Z,19Z)/18:1(11Z)); TG(24:0/22:5(7Z,10Z,13Z,16Z,19Z)/18:1(9Z)); TG(24:0/22:5(7Z,10Z,13Z,16Z,19Z)/20:1(11Z)); TG(24:0/22:5(7Z,10Z,13Z,16Z,19Z)/20:3(5Z,8Z,11Z)); TG(24:0/22:5(7Z,10Z,13Z,16Z,19Z)/22:1(13Z)); TG(24:0/22:5(7Z,10Z,13Z,16Z,19Z)/24:1(15Z)); TG(24:0/22:5(7Z,10Z,13Z,16Z,19Z)/18:2(9Z,12Z)); TG(24:0/22:5(7Z,10Z,13Z,16Z,19Z)/18:3(6Z,9Z,12Z)); TG(24:0/22:5(7Z,10Z,13Z,16Z,19Z)/20:2n6); TG(24:0/22:5(7Z,10Z,13Z,16Z,19Z)/20:3n6); TG(24:0/22:5(7Z,10Z,13Z,16Z,19Z)/20:4(5Z,8Z,11Z,14Z)); TG(24:0/22:5(7Z,10Z,13Z,16Z,19Z)/22:2(13Z,16Z)); TG(24:0/22:5(7Z,10Z,13Z,16Z,19Z)/22:4(7Z,10Z,13Z,16Z)); TG(24:0/22:5(7Z,10Z,13Z,16Z,19Z)/22:5(4Z,7Z,10Z,13Z,16Z)); TG(24:0/22:5(7Z,10Z,13Z,16Z,19Z)/18:3(9Z,12Z,15Z)); TG(24:0/22:5(7Z,10Z,13Z,16Z,19Z)/18:4(6Z,9Z,12Z,15Z)); TG(24:0/22:5(7Z,10Z,13Z,16Z,19Z)/20:4(8Z,11Z,14Z,17Z)); TG(24:0/22:5(7Z,10Z,13Z,16Z,19Z)/20:5(5Z,8Z,11Z,14Z,17Z)); TG(24:0/22:5(7Z,10Z,13Z,16Z,19Z)/22:5(7Z,10Z,13Z,16Z,19Z)); TG(24:0/22:5(7Z,10Z,13Z,16Z,19Z)/22:6(4Z,7Z,10Z,13Z,16Z,19Z)); TG(24:0/22:5(7Z,10Z,13Z,16Z,19Z)/O-18:0); TG(24:0/22:6(4Z,7Z,10Z,13Z,16Z,19Z)/24:0); TG(24:0/22:6(4Z,7Z,10Z,13Z,16Z,19Z)/14:1(9Z)); TG(24:0/22:6(4Z,7Z,10Z,13Z,16Z,19Z)/16:1(9Z)); TG(24:0/22:6(4Z,7Z,10Z,13Z,16Z,19Z)/18:1(11Z)); TG(24:0/22:6(4Z,7Z,10Z,13Z,16Z,19Z)/18:1(9Z)); TG(24:0/22:6(4Z,7Z,10Z,13Z,16Z,19Z)/20:1(11Z)); TG(24:0/22:6(4Z,7Z,10Z,13Z,16Z,19Z)/20:3(5Z,8Z,11Z)); TG(24:0/22:6(4Z,7Z,10Z,13Z,16Z,19Z)/22:1(13Z)); TG(24:0/22:6(4Z,7Z,10Z,13Z,16Z,19Z)/24:1(15Z)); TG(24:0/22:6(4Z,7Z,10Z,13Z,16Z,19Z)/18:2(9Z,12Z)); TG(24:0/22:6(4Z,7Z,10Z,13Z,16Z,19Z)/18:3(6Z,9Z,12Z)); TG(24:0/22:6(4Z,7Z,10Z,13Z,16Z,19Z)/20:2n6); TG(24:0/22:6(4Z,7Z,10Z,13Z,16Z,19Z)/20:3n6); TG(24:0/22:6(4Z,7Z,10Z,13Z,16Z,19Z)/20:4(5Z,8Z,11Z,14Z)); TG(24:0/22:6(4Z,7Z,10Z,13Z,16Z,19Z)/22:2(13Z,16Z)); TG(24:0/22:6(4Z,7Z,10Z,13Z,16Z,19Z)/22:4(7Z,10Z,13Z,16Z)); TG(24:0/22:6(4Z,7Z,10Z,13Z,16Z,19Z)/22:5(4Z,7Z,10Z,13Z,16Z)); TG(24:0/22:6(4Z,7Z,10Z,13Z,16Z,19Z)/18:3(9Z,12Z,15Z)); TG(24:0/22:6(4Z,7Z,10Z,13Z,16Z,19Z)/18:4(6Z,9Z,12Z,15Z)); TG(24:0/22:6(4Z,7Z,10Z,13Z,16Z,19Z)/20:4(8Z,11Z,14Z,17Z)); TG(24:0/22:6(4Z,7Z,10Z,13Z,16Z,19Z)/20:5(5Z,8Z,11Z,14Z,17Z)); TG(24:0/22:6(4Z,7Z,10Z,13Z,16Z,19Z)/22:5(7Z,10Z,13Z,16Z,19Z)); TG(24:0/22:6(4Z,7Z,10Z,13Z,16Z,19Z)/22:6(4Z,7Z,10Z,13Z,16Z,19Z)); TG(24:0/22:6(4Z,7Z,10Z,13Z,16Z,19Z)/O-18:0); TG(24:0/O-18:0/24:0); TG(24:0/O-18:0/14:1(9Z)); TG(24:0/O-18:0/16:1(9Z)); TG(24:0/O-18:0/18:1(11Z)); TG(24:0/O-18:0/18:1(9Z)); TG(24:0/O-18:0/20:1(11Z)); TG(24:0/O-18:0/20:3(5Z,8Z,11Z)); TG(24:0/O-18:0/22:1(13Z)); TG(24:0/O-18:0/24:1(15Z)); TG(24:0/O-18:0/18:2(9Z,12Z)); TG(24:0/O-18:0/18:3(6Z,9Z,12Z)); TG(24:0/O-18:0/20:2n6); TG(24:0/O-18:0/20:3n6); TG(24:0/O-18:0/20:4(5Z,8Z,11Z,14Z)); TG(24:0/O-18:0/22:2(13Z,16Z)); TG(24:0/O-18:0/22:4(7Z,10Z,13Z,16Z)); TG(24:0/O-18:0/22:5(4Z,7Z,10Z,13Z,16Z)); TG(24:0/O-18:0/18:3(9Z,12Z,15Z)); TG(24:0/O-18:0/18:4(6Z,9Z,12Z,15Z)); TG(24:0/O-18:0/20:4(8Z,11Z,14Z,17Z)); TG(24:0/O-18:0/20:5(5Z,8Z,11Z,14Z,17Z)); TG(24:0/O-18:0/22:5(7Z,10Z,13Z,16Z,19Z)); TG(24:0/O-18:0/22:6(4Z,7Z,10Z,13Z,16Z,19Z)); TG(14:1(9Z)/14:0/14:1(9Z)); TG(14:1(9Z)/14:0/16:1(9Z)); TG(14:1(9Z)/14:0/18:1(11Z)); TG(14:1(9Z)/14:0/18:1(9Z)); TG(14:1(9Z)/14:0/20:1(11Z)); TG(14:1(9Z)/14:0/20:3(5Z,8Z,11Z)); TG(14:1(9Z)/14:0/22:1(13Z)); TG(14:1(9Z)/14:0/24:1(15Z)); TG(14:1(9Z)/14:0/18:2(9Z,12Z)); TG(14:1(9Z)/14:0/18:3(6Z,9Z,12Z)); TG(14:1(9Z)/14:0/20:2n6); TG(14:1(9Z)/14:0/20:3n6); TG(14:1(9Z)/14:0/20:4(5Z,8Z,11Z,14Z)); TG(14:1(9Z)/14:0/22:2(13Z,16Z)); TG(14:1(9Z)/14:0/22:4(7Z,10Z,13Z,16Z)); TG(14:1(9Z)/14:0/22:5(4Z,7Z,10Z,13Z,16Z)); TG(14:1(9Z)/14:0/18:3(9Z,12Z,15Z)); TG(14:1(9Z)/14:0/18:4(6Z,9Z,12Z,15Z)); TG(14:1(9Z)/14:0/20:4(8Z,11Z,14Z,17Z)); TG(14:1(9Z)/14:0/20:5(5Z,8Z,11Z,14Z,17Z)); TG(14:1(9Z)/14:0/22:5(7Z,10Z,13Z,16Z,19Z)); TG(14:1(9Z)/14:0/22:6(4Z,7Z,10Z,13Z,16Z,19Z)); TG(14:1(9Z)/14:0/O-18:0); TG(14:1(9Z)/15:0/14:1(9Z)); TG(14:1(9Z)/15:0/16:1(9Z)); TG(14:1(9Z)/15:0/18:1(11Z)); TG(14:1(9Z)/15:0/18:1(9Z)); TG(14:1(9Z)/15:0/20:1(11Z)); TG(14:1(9Z)/15:0/20:3(5Z,8Z,11Z)); TG(14:1(9Z)/15:0/22:1(13Z)); TG(14:1(9Z)/15:0/24:1(15Z)); TG(14:1(9Z)/15:0/18:2(9Z,12Z)); TG(14:1(9Z)/15:0/18:3(6Z,9Z,12Z)); TG(14:1(9Z)/15:0/20:2n6); TG(14:1(9Z)/15:0/20:3n6); TG(14:1(9Z)/15:0/20:4(5Z,8Z,11Z,14Z)); TG(14:1(9Z)/15:0/22:2(13Z,16Z)); TG(14:1(9Z)/15:0/22:4(7Z,10Z,13Z,16Z)); TG(14:1(9Z)/15:0/22:5(4Z,7Z,10Z,13Z,16Z)); TG(14:1(9Z)/15:0/18:3(9Z,12Z,15Z)); TG(14:1(9Z)/15:0/18:4(6Z,9Z,12Z,15Z)); TG(14:1(9Z)/15:0/20:4(8Z,11Z,14Z,17Z)); TG(14:1(9Z)/15:0/20:5(5Z,8Z,11Z,14Z,17Z)); TG(14:1(9Z)/15:0/22:5(7Z,10Z,13Z,16Z,19Z)); TG(14:1(9Z)/15:0/22:6(4Z,7Z,10Z,13Z,16Z,19Z)); TG(14:1(9Z)/15:0/O-18:0); TG(14:1(9Z)/16:0/14:1(9Z)); TG(14:1(9Z)/16:0/16:1(9Z)); TG(14:1(9Z)/16:0/18:1(11Z)); TG(14:1(9Z)/16:0/18:1(9Z)); TG(14:1(9Z)/16:0/20:1(11Z)); TG(14:1(9Z)/16:0/20:3(5Z,8Z,11Z)); TG(14:1(9Z)/16:0/22:1(13Z)); TG(14:1(9Z)/16:0/24:1(15Z)); TG(14:1(9Z)/16:0/18:2(9Z,12Z)); TG(14:1(9Z)/16:0/18:3(6Z,9Z,12Z)); TG(14:1(9Z)/16:0/20:2n6); TG(14:1(9Z)/16:0/20:3n6); TG(14:1(9Z)/16:0/20:4(5Z,8Z,11Z,14Z)); TG(14:1(9Z)/16:0/22:2(13Z,16Z)); TG(14:1(9Z)/16:0/22:4(7Z,10Z,13Z,16Z)); TG(14:1(9Z)/16:0/22:5(4Z,7Z,10Z,13Z,16Z)); TG(14:1(9Z)/16:0/18:3(9Z,12Z,15Z)); TG(14:1(9Z)/16:0/18:4(6Z,9Z,12Z,15Z)); TG(14:1(9Z)/16:0/20:4(8Z,11Z,14Z,17Z)); TG(14:1(9Z)/16:0/20:5(5Z,8Z,11Z,14Z,17Z)); TG(14:1(9Z)/16:0/22:5(7Z,10Z,13Z,16Z,19Z)); TG(14:1(9Z)/16:0/22:6(4Z,7Z,10Z,13Z,16Z,19Z)); TG(14:1(9Z)/16:0/O-18:0); TG(14:1(9Z)/18:0/14:1(9Z)); TG(14:1(9Z)/18:0/16:1(9Z)); TG(14:1(9Z)/18:0/18:1(11Z)); TG(14:1(9Z)/18:0/18:1(9Z)); TG(14:1(9Z)/18:0/20:1(11Z)); TG(14:1(9Z)/18:0/20:3(5Z,8Z,11Z)); TG(14:1(9Z)/18:0/22:1(13Z)); TG(14:1(9Z)/18:0/24:1(15Z)); TG(14:1(9Z)/18:0/18:2(9Z,12Z)); TG(14:1(9Z)/18:0/18:3(6Z,9Z,12Z)); TG(14:1(9Z)/18:0/20:2n6); TG(14:1(9Z)/18:0/20:3n6); TG(14:1(9Z)/18:0/20:4(5Z,8Z,11Z,14Z)); TG(14:1(9Z)/18:0/22:2(13Z,16Z)); TG(14:1(9Z)/18:0/22:4(7Z,10Z,13Z,16Z)); TG(14:1(9Z)/18:0/22:5(4Z,7Z,10Z,13Z,16Z)); TG(14:1(9Z)/18:0/18:3(9Z,12Z,15Z)); TG(14:1(9Z)/18:0/18:4(6Z,9Z,12Z,15Z)); TG(14:1(9Z)/18:0/20:4(8Z,11Z,14Z,17Z)); TG(14:1(9Z)/18:0/20:5(5Z,8Z,11Z,14Z,17Z)); TG(14:1(9Z)/18:0/22:5(7Z,10Z,13Z,16Z,19Z)); TG(14:1(9Z)/18:0/22:6(4Z,7Z,10Z,13Z,16Z,19Z)); TG(14:1(9Z)/18:0/O-18:0); TG(14:1(9Z)/20:0/14:1(9Z)); TG(14:1(9Z)/20:0/16:1(9Z)); TG(14:1(9Z)/20:0/18:1(11Z)); TG(14:1(9Z)/20:0/18:1(9Z)); TG(14:1(9Z)/20:0/20:1(11Z)); TG(14:1(9Z)/20:0/20:3(5Z,8Z,11Z)); TG(14:1(9Z)/20:0/22:1(13Z)); TG(14:1(9Z)/20:0/24:1(15Z)); TG(14:1(9Z)/20:0/18:2(9Z,12Z)); TG(14:1(9Z)/20:0/18:3(6Z,9Z,12Z)); TG(14:1(9Z)/20:0/20:2n6); TG(14:1(9Z)/20:0/20:3n6); TG(14:1(9Z)/20:0/20:4(5Z,8Z,11Z,14Z)); TG(14:1(9Z)/20:0/22:2(13Z,16Z)); TG(14:1(9Z)/20:0/22:4(7Z,10Z,13Z,16Z)); TG(14:1(9Z)/20:0/22:5(4Z,7Z,10Z,13Z,16Z)); TG(14:1(9Z)/20:0/18:3(9Z,12Z,15Z)); TG(14:1(9Z)/20:0/18:4(6Z,9Z,12Z,15Z)); TG(14:1(9Z)/20:0/20:4(8Z,11Z,14Z,17Z)); TG(14:1(9Z)/20:0/20:5(5Z,8Z,11Z,14Z,17Z)); TG(14:1(9Z)/20:0/22:5(7Z,10Z,13Z,16Z,19Z)); TG(14:1(9Z)/20:0/22:6(4Z,7Z,10Z,13Z,16Z,19Z)); TG(14:1(9Z)/20:0/O-18:0); TG(14:1(9Z)/22:0/14:1(9Z)); TG(14:1(9Z)/22:0/16:1(9Z)); TG(14:1(9Z)/22:0/18:1(11Z)); TG(14:1(9Z)/22:0/18:1(9Z)); TG(14:1(9Z)/22:0/20:1(11Z)); TG(14:1(9Z)/22:0/20:3(5Z,8Z,11Z)); TG(14:1(9Z)/22:0/22:1(13Z)); TG(14:1(9Z)/22:0/24:1(15Z)); TG(14:1(9Z)/22:0/18:2(9Z,12Z)); TG(14:1(9Z)/22:0/18:3(6Z,9Z,12Z)); TG(14:1(9Z)/22:0/20:2n6); TG(14:1(9Z)/22:0/20:3n6); TG(14:1(9Z)/22:0/20:4(5Z,8Z,11Z,14Z)); TG(14:1(9Z)/22:0/22:2(13Z,16Z)); TG(14:1(9Z)/22:0/22:4(7Z,10Z,13Z,16Z)); TG(14:1(9Z)/22:0/22:5(4Z,7Z,10Z,13Z,16Z)); TG(14:1(9Z)/22:0/18:3(9Z,12Z,15Z)); TG(14:1(9Z)/22:0/18:4(6Z,9Z,12Z,15Z)); TG(14:1(9Z)/22:0/20:4(8Z,11Z,14Z,17Z)); TG(14:1(9Z)/22:0/20:5(5Z,8Z,11Z,14Z,17Z)); TG(14:1(9Z)/22:0/22:5(7Z,10Z,13Z,16Z,19Z)); TG(14:1(9Z)/22:0/22:6(4Z,7Z,10Z,13Z,16Z,19Z)); TG(14:1(9Z)/22:0/O-18:0); TG(14:1(9Z)/24:0/14:1(9Z)); TG(14:1(9Z)/24:0/16:1(9Z)); TG(14:1(9Z)/24:0/18:1(11Z)); TG(14:1(9Z)/24:0/18:1(9Z)); TG(14:1(9Z)/24:0/20:1(11Z)); TG(14:1(9Z)/24:0/20:3(5Z,8Z,11Z)); TG(14:1(9Z)/24:0/22:1(13Z)); TG(14:1(9Z)/24:0/24:1(15Z)); TG(14:1(9Z)/24:0/18:2(9Z,12Z)); TG(14:1(9Z)/24:0/18:3(6Z,9Z,12Z)); TG(14:1(9Z)/24:0/20:2n6); TG(14:1(9Z)/24:0/20:3n6); TG(14:1(9Z)/24:0/20:4(5Z,8Z,11Z,14Z)); TG(14:1(9Z)/24:0/22:2(13Z,16Z)); TG(14:1(9Z)/24:0/22:4(7Z,10Z,13Z,16Z)); TG(14:1(9Z)/24:0/22:5(4Z,7Z,10Z,13Z,16Z)); TG(14:1(9Z)/24:0/18:3(9Z,12Z,15Z)); TG(14:1(9Z)/24:0/18:4(6Z,9Z,12Z,15Z)); TG(14:1(9Z)/24:0/20:4(8Z,11Z,14Z,17Z)); TG(14:1(9Z)/24:0/20:5(5Z,8Z,11Z,14Z,17Z)); TG(14:1(9Z)/24:0/22:5(7Z,10Z,13Z,16Z,19Z)); TG(14:1(9Z)/24:0/22:6(4Z,7Z,10Z,13Z,16Z,19Z)); TG(14:1(9Z)/24:0/O-18:0); TG(14:1(9Z)/14:1(9Z)/14:1(9Z)); TG(14:1(9Z)/14:1(9Z)/16:1(9Z)); TG(14:1(9Z)/14:1(9Z)/18:1(11Z)); TG(14:1(9Z)/14:1(9Z)/18:1(9Z)); TG(14:1(9Z)/14:1(9Z)/20:1(11Z)); TG(14:1(9Z)/14:1(9Z)/20:3(5Z,8Z,11Z)); TG(14:1(9Z)/14:1(9Z)/22:1(13Z)); TG(14:1(9Z)/14:1(9Z)/24:1(15Z)); TG(14:1(9Z)/14:1(9Z)/18:2(9Z,12Z)); TG(14:1(9Z)/14:1(9Z)/18:3(6Z,9Z,12Z)); TG(14:1(9Z)/14:1(9Z)/20:2n6); TG(14:1(9Z)/14:1(9Z)/20:3n6); TG(14:1(9Z)/14:1(9Z)/20:4(5Z,8Z,11Z,14Z)); TG(14:1(9Z)/14:1(9Z)/22:2(13Z,16Z)); TG(14:1(9Z)/14:1(9Z)/22:4(7Z,10Z,13Z,16Z)); TG(14:1(9Z)/14:1(9Z)/22:5(4Z,7Z,10Z,13Z,16Z)); TG(14:1(9Z)/14:1(9Z)/18:3(9Z,12Z,15Z)); TG(14:1(9Z)/14:1(9Z)/18:4(6Z,9Z,12Z,15Z)); TG(14:1(9Z)/14:1(9Z)/20:4(8Z,11Z,14Z,17Z)); TG(14:1(9Z)/14:1(9Z)/20:5(5Z,8Z,11Z,14Z,17Z)); TG(14:1(9Z)/14:1(9Z)/22:5(7Z,10Z,13Z,16Z,19Z)); TG(14:1(9Z)/14:1(9Z)/22:6(4Z,7Z,10Z,13Z,16Z,19Z)); TG(14:1(9Z)/14:1(9Z)/O-18:0); TG(14:1(9Z)/16:1(9Z)/14:1(9Z)); TG(14:1(9Z)/16:1(9Z)/16:1(9Z)); TG(14:1(9Z)/16:1(9Z)/18:1(11Z)); TG(14:1(9Z)/16:1(9Z)/18:1(9Z)); TG(14:1(9Z)/16:1(9Z)/20:1(11Z)); TG(14:1(9Z)/16:1(9Z)/20:3(5Z,8Z,11Z)); TG(14:1(9Z)/16:1(9Z)/22:1(13Z)); TG(14:1(9Z)/16:1(9Z)/24:1(15Z)); TG(14:1(9Z)/16:1(9Z)/18:2(9Z,12Z)); TG(14:1(9Z)/16:1(9Z)/18:3(6Z,9Z,12Z)); TG(14:1(9Z)/16:1(9Z)/20:2n6); TG(14:1(9Z)/16:1(9Z)/20:3n6); TG(14:1(9Z)/16:1(9Z)/20:4(5Z,8Z,11Z,14Z)); TG(14:1(9Z)/16:1(9Z)/22:2(13Z,16Z)); TG(14:1(9Z)/16:1(9Z)/22:4(7Z,10Z,13Z,16Z)); TG(14:1(9Z)/16:1(9Z)/22:5(4Z,7Z,10Z,13Z,16Z)); TG(14:1(9Z)/16:1(9Z)/18:3(9Z,12Z,15Z)); TG(14:1(9Z)/16:1(9Z)/18:4(6Z,9Z,12Z,15Z)); TG(14:1(9Z)/16:1(9Z)/20:4(8Z,11Z,14Z,17Z)); TG(14:1(9Z)/16:1(9Z)/20:5(5Z,8Z,11Z,14Z,17Z)); TG(14:1(9Z)/16:1(9Z)/22:5(7Z,10Z,13Z,16Z,19Z)); TG(14:1(9Z)/16:1(9Z)/22:6(4Z,7Z,10Z,13Z,16Z,19Z)); TG(14:1(9Z)/16:1(9Z)/O-18:0); TG(14:1(9Z)/18:1(11Z)/14:1(9Z)); TG(14:1(9Z)/18:1(11Z)/16:1(9Z)); TG(14:1(9Z)/18:1(11Z)/18:1(11Z)); TG(14:1(9Z)/18:1(11Z)/18:1(9Z)); TG(14:1(9Z)/18:1(11Z)/20:1(11Z)); TG(14:1(9Z)/18:1(11Z)/20:3(5Z,8Z,11Z)); TG(14:1(9Z)/18:1(11Z)/22:1(13Z)); TG(14:1(9Z)/18:1(11Z)/24:1(15Z)); TG(14:1(9Z)/18:1(11Z)/18:2(9Z,12Z)); TG(14:1(9Z)/18:1(11Z)/18:3(6Z,9Z,12Z)); TG(14:1(9Z)/18:1(11Z)/20:2n6); TG(14:1(9Z)/18:1(11Z)/20:3n6); TG(14:1(9Z)/18:1(11Z)/20:4(5Z,8Z,11Z,14Z)); TG(14:1(9Z)/18:1(11Z)/22:2(13Z,16Z)); TG(14:1(9Z)/18:1(11Z)/22:4(7Z,10Z,13Z,16Z)); TG(14:1(9Z)/18:1(11Z)/22:5(4Z,7Z,10Z,13Z,16Z)); TG(14:1(9Z)/18:1(11Z)/18:3(9Z,12Z,15Z)); TG(14:1(9Z)/18:1(11Z)/18:4(6Z,9Z,12Z,15Z)); TG(14:1(9Z)/18:1(11Z)/20:4(8Z,11Z,14Z,17Z)); TG(14:1(9Z)/18:1(11Z)/20:5(5Z,8Z,11Z,14Z,17Z)); TG(14:1(9Z)/18:1(11Z)/22:5(7Z,10Z,13Z,16Z,19Z)); TG(14:1(9Z)/18:1(11Z)/22:6(4Z,7Z,10Z,13Z,16Z,19Z)); TG(14:1(9Z)/18:1(11Z)/O-18:0); TG(14:1(9Z)/18:1(9Z)/14:1(9Z)); TG(14:1(9Z)/18:1(9Z)/16:1(9Z)); TG(14:1(9Z)/18:1(9Z)/18:1(11Z)); TG(14:1(9Z)/18:1(9Z)/18:1(9Z)); TG(14:1(9Z)/18:1(9Z)/20:1(11Z)); TG(14:1(9Z)/18:1(9Z)/20:3(5Z,8Z,11Z)); TG(14:1(9Z)/18:1(9Z)/22:1(13Z)); TG(14:1(9Z)/18:1(9Z)/24:1(15Z)); TG(14:1(9Z)/18:1(9Z)/18:2(9Z,12Z)); TG(14:1(9Z)/18:1(9Z)/18:3(6Z,9Z,12Z)); TG(14:1(9Z)/18:1(9Z)/20:2n6); TG(14:1(9Z)/18:1(9Z)/20:3n6); TG(14:1(9Z)/18:1(9Z)/20:4(5Z,8Z,11Z,14Z)); TG(14:1(9Z)/18:1(9Z)/22:2(13Z,16Z)); TG(14:1(9Z)/18:1(9Z)/22:4(7Z,10Z,13Z,16Z)); TG(14:1(9Z)/18:1(9Z)/22:5(4Z,7Z,10Z,13Z,16Z)); TG(14:1(9Z)/18:1(9Z)/18:3(9Z,12Z,15Z)); TG(14:1(9Z)/18:1(9Z)/18:4(6Z,9Z,12Z,15Z)); TG(14:1(9Z)/18:1(9Z)/20:4(8Z,11Z,14Z,17Z)); TG(14:1(9Z)/18:1(9Z)/20:5(5Z,8Z,11Z,14Z,17Z)); TG(14:1(9Z)/18:1(9Z)/22:5(7Z,10Z,13Z,16Z,19Z)); TG(14:1(9Z)/18:1(9Z)/22:6(4Z,7Z,10Z,13Z,16Z,19Z)); TG(14:1(9Z)/18:1(9Z)/O-18:0); TG(14:1(9Z)/20:1(11Z)/14:1(9Z)); TG(14:1(9Z)/20:1(11Z)/16:1(9Z)); TG(14:1(9Z)/20:1(11Z)/18:1(11Z)); TG(14:1(9Z)/20:1(11Z)/18:1(9Z)); TG(14:1(9Z)/20:1(11Z)/20:1(11Z)); TG(14:1(9Z)/20:1(11Z)/20:3(5Z,8Z,11Z)); TG(14:1(9Z)/20:1(11Z)/22:1(13Z)); TG(14:1(9Z)/20:1(11Z)/24:1(15Z)); TG(14:1(9Z)/20:1(11Z)/18:2(9Z,12Z)); TG(14:1(9Z)/20:1(11Z)/18:3(6Z,9Z,12Z))

Protein: Hormone-sensitive lipase (gene LIPE, UniProt Q05469, HMDBP00531, locus 19q13.2); also called HSL (part 11 of 28)